Cardiolipin Biosynthesis CL(13:0/14:0/18:0/19:0) (SMP0666276)

Organism: Rattus norvegicus
Category: Metabolite Pathway / Metabolic
Propagated by homology from SMP0225587

Summary
Cardiolipin (CL) is an important component of the inner mitochondrial membrane where it constitutes about 20% of the total lipid composition. It is essential for the optimal function of numerous enzymes that are involved in mitochondrial energy metabolism (Wikipedia). Cardiolipin biosynthesis occurs mainly in the mitochondria, but there also exists an alternative synthesis route for CDP-diacylglycerol that takes place in the endoplasmic reticulum. This second route may supplement this pathway. All membrane-localized enzymes are coloured dark green in the image. First, dihydroxyacetone phosphate (or glycerone phosphate) from glycolysis is used by the cytosolic enzyme glycerol-3-phosphate dehydrogenase [NAD(+)] to synthesize sn-glycerol 3-phosphate. Second, the mitochondrial outer membrane enzyme glycerol-3-phosphate acyltransferase esterifies an acyl-group to the sn-1 position of sn-glycerol 3-phosphate to form 1-acyl-sn-glycerol 3-phosphate (lysophosphatidic acid or LPA). Third, the enzyme 1-acyl-sn-glycerol-3-phosphate acyltransferase converts LPA into phosphatidic acid (PA or 1,2-diacyl-sn-glycerol 3-phosphate) by esterifying an acyl-group to the sn-2 position of the glycerol backbone. PA is then transferred to the inner mitochondrial membrane to continue cardiolipin synthesis. Fourth, magnesium-dependent phosphatidate cytidylyltransferase catalyzes the conversion of PA into CDP-diacylglycerol. Fifth, CDP-diacylglycerol--glycerol-3-phosphate 3-phosphatidyltransferase synthesizes phosphatidylglycerophosphate (PGP). Sixth, phosphatidylglycerophosphatase and protein-tyrosine phosphatase dephosphorylates PGP to form phosphatidylglycerol (PG). Last, cardiolipin synthase catalyzes the synthesis of cardiolipin by transferring a phosphatidyl group from a second CDP-diacylglycerol to PG. It requires a divalent metal cation cofactor.

References
PMID 15057822, PMID 22673903, PMID 15489334, PMID 15632090